Lysine metabolism in Bacillus cereus NVH0597 99
Subsystem of AGORA2 Bacillus cereus NVH0597 99, a genome-scale metabolic model of Bacillus cereus NVH0597 99, version 2.01. It holds 16 reactions and 29 genes.

1. 3-aminobutyryl-CoA ammonia-lyase, EC 4.3.1.14
   L-3-Aminobutyryl-CoA + H+ → crotonoyl-CoA(4-) + Ammonium  (cytosol)
   Genes: WP_002195023.1

2. Lysine biosynthesis AAA pathway 2/AcetylCoA to Lysine
   N2-Acetyl-L-aminoadipyl-delta-phosphate + NADPH → N2-Acetyl-L-aminoadipate semialdehyde + NADP+ + phosphate  (cytosol)
   Genes: WP_038356895.1 or BC059799_RS13875 or BC059799_RS27370 or WP_001990406.1

3. Acetyl-L,L-diaminopimelate aminotransferase, EC 2.6.1.-
   2-Oxoglutarate + N6-Acetyl-LL-2,6-diaminoheptanedioate ⇌ N Acetyl L 2 amino 6 oxopimelate + L-glutamate  (cytosol)
   Genes: BC059799_RS07810

4. N6-(L-1,3-Dicarboxypropyl)-L-lysine:NAD+ oxidoreductase
   H2O + NAD+ + L-saccharopinate(1-) ⇌ L-allysine + L-glutamate + H+ + NADH  (cytosol)
   Genes: WP_001990927.1

5. N2-(D-1-carboxylethyl)-L-lysine:NADP+ oxidoreductase (L-lysine-forming)
   H2O + Lysopine + NADP+ ⇌ H+ + L-lysine + NADPH + Pyruvate  (cytosol)
   Genes: WP_000360702.1 or BC059799_RS20205 or BC059799_RS08500 or WP_001989691.1 or BC059799_RS02630 or WP_001991283.1

6. Lysine 2,3-aminomutase (EC 5.4.3.2)
   L-lysine ⇌ (3S)-3,6-Diaminohexanoate  (cytosol)
   Genes: BC059799_RS14450 or WP_000902136.1

7. lysine decarboxylase, EC 4.1.1.18
   H+ + L-lysine → 1,5-Diaminopentane + CO2  (cytosol)
   Genes: BC059799_RS07560 or WP_000084880.1 or WP_002195083.1

8. L-lysine:oxygen 6-oxidoreductase (deaminating)
   H2O + L-lysine + O2 → L-allysine + Hydrogen peroxide + Ammonium  (cytosol)
   Genes: BC059799_RS25475

9. dihydrodipicolinate synthase, EC 4.3.3.7
   L-Aspartate 4-semialdehyde + Pyruvate → 2,3-Dihydrodipicolinate + 2 H2O + H+  (cytosol)

10. Dihydrodipicolinate reductase (NADPH), reversible, EC 1.3.1.26
   2,3-Dihydrodipicolinate + H+ + NADPH ⇌ NADP+ + 2,3,4,5-Tetrahydrodipicolinate  (cytosol)

11. D-2,6-Diaminohexanoic acid 5,6-aminomutase
   D-lysine ⇌ 2,5-Diaminohexanoate  (cytosol)
   Genes: WP_000673241.1 or WP_001224512.1

12. N-acetyl-L,L-diaminopimelate deacetylase irreversible
   H2O + N6-Acetyl-LL-2,6-diaminoheptanedioate → LL-2,6-Diaminoheptanedioate + Acetate  (cytosol)
   Genes: BC059799_RS07655

13. diaminopimelate epimerase, EC 5.1.1.7
   LL-2,6-Diaminoheptanedioate ⇌ meso-2,6-Diaminoheptanedioate  (cytosol)
   Genes: WP_000077386.1 or WP_001991385.1 or BC059799_RS17260

14. diaminopimelate decarboxylase, EC 4.1.1.20
   meso-2,6-Diaminoheptanedioate + H+ → CO2 + L-lysine  (cytosol)
   Genes: BC059799_RS26240 or WP_000280667.1

15. D-Lysine:2-oxocarboxylate aminotransferase
   2-Oxocarboxylate + D-lysine ⇌ 6-amino-2-oxohexanoic acid + D-Amino acid + H+  (cytosol)
   Genes: WP_000312968.1 or WP_001990513.1

16. L-2-Amino-6-oxopimelate conversion to 2,3,4,5-Tetrahydrodipicolinate (spontaneous)
   L-2-Amino-6-oxopimelate → H2O + H+ + 2,3,4,5-Tetrahydrodipicolinate  (cytosol)